AGORA 1.03 Streptococcus equinus ATCC 9812: Fructose and mannose metabolism
Organism: Streptococcus equinus ATCC 9812
4 reactions and 3 genes.

1. D-Fructose 1-Phosphate D-Glyceraldehyde-3-Phosphate-Lyase (FBA2), EC 4.1.2.13
   D-Fructose 1-phosphate <=> Dihydroxyacetone phosphate + D-Glyceraldehyde  (cytosol)
   Genes: 525379.3.peg.1550

2. Hexokinase (D-Mannose:ATP) (HEX4), EC 2.7.1.1, 2.7.1.7
   ATP + D-Mannose => ADP + proton + D-Mannose 6-phosphate  (cytosol)

3. Mannose-6-Phosphate Isomerase (MAN6PI), EC 5.3.1.8
   D-Mannose 6-phosphate <=> D-Fructose 6-phosphate  (cytosol)
   Genes: 525379.3.peg.1620

4. Hexokinase (D-Fructose:ATP) (HEX7), EC 2.7.1.1, 2.7.1.4
   ATP + D-Fructose => ADP + D-Fructose 6-phosphate + proton  (cytosol)
   Genes: 525379.3.peg.763